AGORA2 Bifidobacterium animalis subsp lactis BLC1: Methionine and cysteine metabolism
Organism: Bifidobacterium animalis subsp lactis BLC1
20 reactions and 28 genes.

1. Methyltransferase, EC 2.1.1.-
   5 Methyltetrahydropteroyltri L glutamate + S-Adenosyl-L-homocysteine + H+ <=> S-Adenosyl-L-methionine + Tetrahydropteroyltri L glutamate  (cytosol)
   Genes: BLC1_RS04375

2. S-adenosylhomocysteine nucleosidase reversible, EC 3.2.2.9
   S-Adenosyl-L-homocysteine + H2O <=> Adenine + S-Ribosyl-L-homocysteine  (cytosol)
   Genes: (WP_004268494.1 or BLC1_RS01695) and BLC1_RS01695

3. S-ribosylhomocysteine cleavage enzyme, EC 4.4.1.21
   S-Ribosyl-L-homocysteine => 4,5-dihydroxy-2,3-pentanedione + L-homocysteine  (cytosol)
   Genes: BLC1_RS02895

4. O-Acetyl-L-homoserine acetate-lyase, EC 2.5.1.49
   O-Acetyl-L-homoserine + Reduced thioredoxin + thiosulfate(2-) <=> Acetate + H+ + L-homocysteine + Sulfite + Oxidized thioredoxin  (cytosol)
   Genes: BLC1_RS02165 or BLC1_RS05255 or BLC1_RS02160 or BLC1_RS02515 or WP_004268680.1

5. Cystathionine Beta-Synthase, EC 4.2.1.22
   L-homocysteine + L-serine => L-cystathionine + H2O  (cytosol)
   Genes: 1075106.4.570_8.peg

6. Cystathionine G-Lyase, EC 4.4.1.1
   L-cystathionine + H2O => 2-Oxobutanoate + L-cysteine + Ammonium  (cytosol)
   Genes: BLC1_RS02155 or BLC1_RS02800

7. Cysteine Desulfhydrase, EC 4.4.1.1
   L-cysteine + H2O => Hydrogen sulfide + Ammonium + Pyruvate  (cytosol)
   Genes: (BLC1_RS02800 or BLC1_RS02155) or (BLC1_RS05305 or WP_004268678.1)

8. O-acetylhomoserine (thiol)-lyase, EC 2.5.1.49
   O-Acetyl-L-homoserine + Hydrogen sulfide => Acetate + H+ + L-homocysteine  (cytosol)
   Genes: 1075106.4.1055.peg or 1075106.4.439.peg or 1075106.4.440.peg

9. 5 methyltetrahydropteroyltriglutamate homocysteine S methyltransferase, EC 2.1.1.14
   5 Methyltetrahydropteroyltri L glutamate + L-homocysteine => L-methionine + Tetrahydropteroyltri L glutamate  (cytosol)
   Genes: 1075106.4.876_18.peg

10. Methionine Adenosyltransferase, EC 2.5.1.6
   ATP + H2O + L-methionine => S-Adenosyl-L-methionine + phosphate + Diphosphate  (cytosol)
   Genes: BLC1_RS03125

11. L-methionine-S-oxide reductase, reversible, EC 1.8.4.13, 1.8.4.14
   L-Methionine Sulfoxide + Reduced thioredoxin <=> H2O + L-methionine + Oxidized thioredoxin  (cytosol)
   Genes: BLC1_RS05165

12. cysteine synthase, EC 2.5.1.47
   O-Acetyl-L-serine + Hydrogen sulfide => Acetate + L-cysteine + H+  (cytosol)
   Genes: 1075106.4.570_8.peg

13. O-succinylhomoserine lyase reversible, EC 4.2.99.9
   L-cysteine + O-Succinyl-L-homoserine <=> L-cystathionine + H+ + Succinate  (cytosol)
   Genes: WP_004218806.1

14. cystathionine b-lyase, EC 4.4.1.8
   L-cystathionine + H2O => L-homocysteine + Ammonium + Pyruvate  (cytosol)
   Genes: 1075106.4.942_12.peg

15. O-succinylhomoserine lyase (H2S), irreversible, EC 4.2.99.9
   Hydrogen sulfide + O-Succinyl-L-homoserine => H+ + L-homocysteine + Succinate  (cytosol)
   Genes: BLC1_RS02515 or BLC1_RS02160 or BLC1_RS05255

16. homoserine O-trans-acetylase, EC 2.3.1.31
   Acetyl-CoA + L-homoserine <=> O-Acetyl-L-homoserine + CoA  (cytosol)
   Genes: 1075106.4.1424.peg

17. 3-Mercaptolactate:NAD+ Oxidoreductase, EC 1.1.1.27
   3-Mercaptolactate + NAD+ <=> H+ + 3-mercaptopyruvate + NADH  (cytosol)
   Genes: BLC1_RS01600 or BLC1_RS06025 or WP_004218626.1

18. Serine acetyltransferase (EC 2.3.1.30)
   Acetyl-CoA + L-serine => O-Acetyl-L-serine + CoA  (cytosol)
   Genes: 1075106.4.170_4.peg

19. O-succinylhomoserine lyase (elimination)
   H2O + O-Succinyl-L-homoserine => 2-Oxobutanoate + H+ + Ammonium + Succinate  (cytosol)
   Genes: WP_004218806.1

20. L-Serine Ammonia-Lyase Ec:4.3.1.17
   L-serine => Ammonium + Pyruvate  (cytosol)
   Genes: BLC1_RS05000 and BLC1_RS05000